One subsystem of AGORA2 Staphylococcus aureus M0340, a genome-scale metabolic model of Staphylococcus aureus M0340, version 2.01: 4 reactions and 3 genes.

1. Aminobutyraldehyde Dehydrogenase, EC 1.2.1.-, 1.2.1.19, 1.2.1.3
   4-Aminobutanal + H2O + NAD+ => 4-Aminobutanoate + 2 H+ + NADH  (cytosol)
   Genes: SYQ_RS17530 or SYQ_RS03655

2. 4-Aminobutyraldehyde:nad[c]+ oxidoreductase, EC 1.2.1.3
   4-Aminobutanal + H2O + NADP+ <=> 4-Aminobutanoate + 2 H+ + NADPH  (cytosol)
   Genes: SYQ_RS03655 or SYQ_RS17530

3. Aspartate 1-Decarboxylase, EC 4.1.1.11, 4.1.1.15
   L-aspartate + H+ => beta-alanine + CO2  (cytosol)
   Genes: 1157024.3.561.peg

4. Beta-Aminopropion Aldehyde:NAD+ Oxidoreductase
   beta-Aminopropion aldehyde + H2O + NAD+ => beta-alanine + 2 H+ + NADH  (cytosol)
   Genes: SYQ_RS17530 or SYQ_RS03655

Subsystem: Beta-alanine metabolism